One subsystem of Genome-scale model of Yarrowia lipolytica W29 (yhong075-sketch/iyali26_gem), a genome-scale metabolic model of Yarrowia lipolytica: 10 reactions and 8 genes.

1. ATP phosphoribosyltransferase, EC 2.4.2.17
   ATP + PRPP => diphosphate + 5-phosphoribosyl-ATP + H+_p+1  (cytoplasm)
   Genes: COBRAProtein191
   MetaNetX MNXR153056

2. histidinol-phosphatase, EC 3.1.3.15
   H2O + L-histidinol phosphate + H+_p+1 => phosphate + L-histidinol  (cytoplasm)
   Genes: YALI1_E05963g
   Rhea 14465, 14466; KEGG R03013; MetaNetX MNXR100642

3. histidinol dehydrogenase, EC 1.1.1.23
   H2O + 2 NAD + L-histidinol => 2 NADH + L-histidine + H+_p+1  (cytoplasm)
   Genes: COBRAProtein416
   Rhea 20641, 20642; KEGG R01158; MetaNetX MNXR100587

4. histidinol-phosphate transaminase, EC 2.6.1.9
   L-glutamate + 3-(imidazol-4-yl)-2-oxopropyl dihydrogen phosphate + 2 H+_p+1 => 2-oxoglutarate + L-histidinol phosphate  (cytoplasm)
   Genes: COBRAProtein418
   Rhea 23744, 23745; KEGG R03243; MetaNetX MNXR95852

5. Imidazole-glycerol-3-phosphate synthase, EC 2.4.2.-, 3.5.1.2
   5-[(5-phospho-1-deoxy-D-ribulos-1-ylamino)methylideneamino]-1-(5-phospho-D-ribosyl)imidazole-4-carboxamide + L-glutamine + 2 H+_p+1 => L-glutamate + AICAR + D-erythro-1-(imidazol-4-yl)glycerol 3-phosphate  (cytoplasm)
   Genes: YALI1_C09467g
   Rhea 24793, 24794; KEGG R04558; MetaNetX MNXR188249

6. imidazoleglycerol-phosphate dehydratase, EC 4.2.1.19
   D-erythro-1-(imidazol-4-yl)glycerol 3-phosphate => H2O + 3-(imidazol-4-yl)-2-oxopropyl dihydrogen phosphate + 2 H+_p+1  (cytoplasm)
   Genes: YALI1_E40305g
   Rhea 11040, 11041; KEGG R03457; MetaNetX MNXR100813

7. phosphoribosyl-ATP pyrophosphatase, EC 3.6.1.31
   H2O + 5-phosphoribosyl-ATP + 6 H+_p+1 => diphosphate + 1-(5-phosphoribosyl)-5'-AMP  (cytoplasm)
   Genes: COBRAProtein416
   MetaNetX MNXR146120

8. phosphoribosyl-AMP cyclohydrolase, EC 3.5.4.19
   H2O + 1-(5-phosphoribosyl)-5'-AMP => 1-(5-phospho-D-ribosyl)-5-[(5-phospho-D-ribosylamino)methylideneamino]imidazole-4-carboxamide + 4 H+_p+1  (cytoplasm)
   Genes: COBRAProtein416
   MetaNetX MNXR146118

9. 1-(5-phosphoribosyl)-5-[(5-phosphoribosylamino)methylideneamino)imidazole-4-carboxamide isomerase, EC 5.3.1.16
   1-(5-phospho-D-ribosyl)-5-[(5-phospho-D-ribosylamino)methylideneamino]imidazole-4-carboxamide => 5-[(5-phospho-1-deoxy-D-ribulos-1-ylamino)methylideneamino]-1-(5-phospho-D-ribosyl)imidazole-4-carboxamide  (cytoplasm)
   Genes: COBRAProtein7
   MetaNetX MNXR137266

10. hnRNP arginine N-methyltransferase, EC 2.1.1.-
   S-adenosyl-L-methionine + L-histidine => S-adenosyl-L-homocysteine + N(pros)-methyl-L-histidine + H+_p+1  (cytoplasm)
   Genes: YALI1_E21983g
   MetaNetX MNXR152124

Subsystem: Histidine metabolism